A KEGG organism pathway
Organism: Rousettus aegyptiacus (Egyptian rousette) (Eukaryotes > Animals > Mammals > Chiroptera) (part 11 of 15)
Genes are placed on KEGG's reference pathway by orthology. The organism may not use every step.

Further reactions:
  Androsterone <=> 5alpha-Androstane-3,17-dione. Androsterone + NAD+ <=> 5alpha-Androstane-3,17-dione + NADH + H+ (R02476, EC 1.1.1.239, 1.1.1.-). Catalysed by 17beta-estradiol 17-dehydrogenase / all-trans-retinol dehydrogenase (NAD+) / 3alpha(17beta)-hydroxysteroid dehydrogenase (NAD+): HSD17B6; 11-cis-retinol dehydrogenase / 3alpha-hydroxysteroid dehydrogenase: RDH5; retinol dehydrogenase / 3alpha-hydroxysteroid dehydrogenase: DHRS9.
  Androsterone <=> Androsterone glucuronide. Androsterone + UDP-glucuronate <=> Androsterone glucuronide + UDP (R02478, EC 2.4.1.17). Catalysed by glucuronosyltransferase: 107499311, 107499312, UGT2A2, 107508706, 107508708, 107508711, 107517819, 118613684.
  Progesterone <=> 5beta-Pregnane-3,20-dione. 5beta-Pregnane-3,20-dione + Acceptor <=> Progesterone + Reduced acceptor (R02215, EC 1.3.99.6). Catalysed by 3-oxo-5-beta-steroid 4-dehydrogenase: AKR1D1.
  Progesterone <=> 11beta-Hydroxyprogesterone. Progesterone + 2 Reduced ferredoxin + Oxygen + 2 H+ <=> 11beta-Hydroxyprogesterone + 2 Oxidized ferredoxin + H2O (R02218, EC 1.14.15.4). Catalysed by steroid 11beta-monooxygenase: 107507877.
  11beta-Hydroxyprogesterone <=> Corticosterone. 11beta-Hydroxyprogesterone + [Reduced NADPH---hemoprotein reductase] + Oxygen <=> Corticosterone + [Oxidized NADPH---hemoprotein reductase] + H2O (R03849, EC 1.14.14.16). Catalysed by steroid 21-monooxygenase: 107498441.
  Progesterone <=> 5beta-Pregnane-3,20-dione. Progesterone + NADPH + H+ <=> 5beta-Pregnane-3,20-dione + NADP+ (R02219, EC 1.3.1.3). Catalysed by 3-oxo-5-beta-steroid 4-dehydrogenase: AKR1D1.
  Dehydroepiandrosterone <=> Dehydroepiandrosterone sulfate. Dehydroepiandrosterone sulfate + H2O <=> Dehydroepiandrosterone + Sulfate (R03404, EC 3.1.6.2). Catalysed by steryl-sulfatase: STS.
  Dehydroepiandrosterone <=> Dehydroepiandrosterone sulfate. 3'-Phosphoadenylyl sulfate + Dehydroepiandrosterone <=> Adenosine 3',5'-bisphosphate + Dehydroepiandrosterone sulfate (R03405, EC 2.8.2.2). Catalysed by alcohol sulfotransferase: SULT2B1.
  Estrone <=> Estrone 3-sulfate. 3'-Phosphoadenylyl sulfate + Estrone <=> Adenosine 3',5'-bisphosphate + Estrone 3-sulfate (R02350, EC 2.8.2.4). Catalysed by estrone sulfotransferase: SULT1E1 (107499314).
  Estrone <=> Estradiol-17beta. Estradiol-17beta + NAD+ <=> Estrone + NADH + H+ (R02352, EC 1.1.1.62). Catalysed by 17beta-estradiol 17-dehydrogenase: HSD17B1 (107513827); 17beta-estradiol 17-dehydrogenase / very-long-chain 3-oxoacyl-CoA reductase: HSD17B12 (107511892); 17beta-estradiol 17-dehydrogenase / 3alpha(17beta)-hydroxysteroid dehydrogenase (NAD+): HSD17B2; 17beta-estradiol 17-dehydrogenase / all-trans-retinol dehydrogenase (NAD+) / 3alpha(17beta)-hydroxysteroid dehydrogenase (NAD+): HSD17B6; 17beta-estradiol 17-dehydrogenase / 3alpha(17beta)-hydroxysteroid dehydrogenase (NAD+) / 3-oxoacyl-[acyl-carrier protein] reductase alpha subunit: HSD17B8.
  Estradiol-17beta <=> 19-Oxotestosterone. 19-Oxotestosterone + Oxygen + [Reduced NADPH---hemoprotein reductase] <=> Estradiol-17beta + Formate + [Oxidized NADPH---hemoprotein reductase] + H2O (R03087, EC 1.14.14.14). Catalysed by aromatase: 107519739.
  19-Oxotestosterone <=> 19-Hydroxytestosterone. 19-Hydroxytestosterone + [Reduced NADPH---hemoprotein reductase] + Oxygen <=> 19-Oxotestosterone + [Oxidized NADPH---hemoprotein reductase] + 2 H2O (R04761, EC 1.14.14.14). Catalysed by aromatase: 107519739.
  19-Hydroxytestosterone <=> Testosterone. Testosterone + [Reduced NADPH---hemoprotein reductase] + Oxygen <=> 19-Hydroxytestosterone + [Oxidized NADPH---hemoprotein reductase] + H2O (R02501, EC 1.14.14.14). Catalysed by aromatase: 107519739.
  Testosterone <=> Androstenediol. Testosterone + H+ + NADH <=> Androstenediol + NAD+ (R02499, EC 1.1.1.145, 5.3.3.1). Catalysed by 3beta-hydroxy-Delta5-steroid dehydrogenase / steroid Delta-isomerase: HSD3B2.
  Estradiol-17beta <=> Estriol. Estradiol-17beta + H+ + Oxygen + NADPH <=> Estriol + NADP+ + H2O (R03089, EC 1.14.14.1). Catalysed by cytochrome P450 family 1 subfamily A1: 107510533.
  Estriol <=> 16alpha-Hydroxyestrone. Estriol + NAD+ <=> 16alpha-Hydroxyestrone + NADH + H+ (R04681, EC 1.1.1.62). Catalysed by 17beta-estradiol 17-dehydrogenase: HSD17B1; 17beta-estradiol 17-dehydrogenase / very-long-chain 3-oxoacyl-CoA reductase: HSD17B12; 17beta-estradiol 17-dehydrogenase / 3alpha(17beta)-hydroxysteroid dehydrogenase (NAD+): HSD17B2; 17beta-estradiol 17-dehydrogenase / all-trans-retinol dehydrogenase (NAD+) / 3alpha(17beta)-hydroxysteroid dehydrogenase (NAD+): HSD17B6; 17beta-estradiol 17-dehydrogenase / 3alpha(17beta)-hydroxysteroid dehydrogenase (NAD+) / 3-oxoacyl-[acyl-carrier protein] reductase alpha subunit: HSD17B8.
  Estriol <=> 16alpha-Hydroxyestrone. Estriol + NADP+ <=> 16alpha-Hydroxyestrone + NADPH + H+ (R04682, EC 1.1.1.62). Catalysed by 17beta-estradiol 17-dehydrogenase: HSD17B1; 17beta-estradiol 17-dehydrogenase / very-long-chain 3-oxoacyl-CoA reductase: HSD17B12; 17beta-estradiol 17-dehydrogenase / 3alpha(17beta)-hydroxysteroid dehydrogenase (NAD+): HSD17B2; 17beta-estradiol 17-dehydrogenase / all-trans-retinol dehydrogenase (NAD+) / 3alpha(17beta)-hydroxysteroid dehydrogenase (NAD+): HSD17B6; 17beta-estradiol 17-dehydrogenase / 3alpha(17beta)-hydroxysteroid dehydrogenase (NAD+) / 3-oxoacyl-[acyl-carrier protein] reductase alpha subunit: HSD17B8.
  Estrone <=> Estradiol-17beta. Estradiol-17beta + NADP+ <=> Estrone + NADPH + H+ (R02353, EC 1.1.1.62). Catalysed by 17beta-estradiol 17-dehydrogenase: HSD17B1; 17beta-estradiol 17-dehydrogenase / very-long-chain 3-oxoacyl-CoA reductase: HSD17B12; 17beta-estradiol 17-dehydrogenase / 3alpha(17beta)-hydroxysteroid dehydrogenase (NAD+): HSD17B2; 17beta-estradiol 17-dehydrogenase / all-trans-retinol dehydrogenase (NAD+) / 3alpha(17beta)-hydroxysteroid dehydrogenase (NAD+): HSD17B6; 17beta-estradiol 17-dehydrogenase / 3alpha(17beta)-hydroxysteroid dehydrogenase (NAD+) / 3-oxoacyl-[acyl-carrier protein] reductase alpha subunit: HSD17B8.
  Estrone <=> 16alpha-Hydroxyestrone. Estrone + H+ + Oxygen + NADPH <=> 16alpha-Hydroxyestrone + NADP+ + H2O (R02356, EC 1.14.14.1). Catalysed by cytochrome P450 family 3 subfamily A: 107508095, 107509342.
  Thymine <=> Thymidine. Thymidine + Orthophosphate <=> Thymine + 2-Deoxy-D-ribose 1-phosphate (R01570, EC 2.4.2.4). Catalysed by thymidine phosphorylase: TYMP (107500260).
  Thymidine <=> dTMP. ATP + Thymidine <=> ADP + dTMP (R01567, EC 2.7.1.21). Catalysed by thymidine kinase: TK1 (107510060), TK2 (107519763).
  dTMP <=> dTDP. dTDP + H2O <=> dTMP + Orthophosphate (R02092, EC 3.6.1.5). Catalysed by apyrase: ENTPD3, ENTPD8, ENTPD1.
  dTDP <=> dTTP. dTTP + H2O <=> dTDP + Orthophosphate (R02095, EC 3.6.1.5). Catalysed by apyrase: ENTPD3, ENTPD8, ENTPD1.
  dTTP <=> dTMP. dTTP + H2O <=> dTMP + Diphosphate (R11323, EC 3.6.1.9). Catalysed by ectonucleotide pyrophosphatase/phosphodiesterase family member 1/3: ENPP1, ENPP3.
  Thymidine <=> dTMP. dTMP + H2O <=> Thymidine + Orthophosphate (R01569, EC 3.1.3.5, 3.1.3.89). Catalysed by 5'-nucleotidase: NT5C, 107504742, NT5M, NT5C1A, NT5C1B, NT5C2; 5'-deoxynucleotidase: HDDC2; 5'-nucleotidase: NT5E.
  iGb3-Cer + UDP-N-acetyl-D-galactosamine <=> iGb4-Cer. UDP-N-acetyl-D-galactosamine + iGb3-Cer <=> UDP + iGb4-Cer (R11321, EC 2.4.1.79). Catalysed by galactosylgalactosylglucosylceramide beta-D-acetylgalactosaminyltransferase: B3GALNT1.
  iGb4-Cer + UDP-N-acetyl-D-galactosamine <=> (Gal)2 (GalNAc)2 (Glc)1 (Cer)1. UDP-N-acetyl-D-galactosamine + iGb4-Cer <=> UDP + G02977 (R11322, EC 2.4.1.88). Catalysed by globoside alpha-N-acetylgalactosaminyltransferase: GBGT1 (107504585).
  Thomsen-Friedenreich antigen <=> Sialyl T antigen. CMP-N-acetylneuraminate + Thomsen-Friedenreich antigen <=> CMP + Sialyl T antigen (R05913, EC 2.4.3.4). Catalysed by beta-galactoside alpha-2,3-sialyltransferase (sialyltransferase 4A): ST3GAL1 (107511329); beta-galactoside alpha-2,3-sialyltransferase (sialyltransferase 4B): ST3GAL2 (107520541).
  Sialyl T antigen <=> (Gal)1 (GalNAc)1 (Neu5Ac)2 (Ser/Thr)1. CMP-N-acetylneuraminate + Sialyl T antigen <=> CMP + G00027 (R05914, EC 2.4.3.3, 2.4.3.7). Catalysed by N-acetylgalactosaminide alpha-2,6-sialyltransferase (sialyltransferase 7C): ST6GALNAC3 (107503437); N-acetylgalactosaminide alpha-2,6-sialyltransferase (sialyltransferase 7D): ST6GALNAC4 (107520248); alpha-N-acetylgalactosaminide alpha-2,6-sialyltransferase (sialyltransferase 7A): ST6GALNAC1 (107510029); alpha-N-acetylgalactosaminide alpha-2,6-sialyltransferase (sialyltransferase 7B): ST6GALNAC2 (107510041).
  (GalNAc)1 (GlcNAc)1 (Ser/Thr)1 <=> (Gal)1 (GalNAc)1 (GlcNAc)1 (Ser/Thr)1. UDP-D-galactose + G00031 <=> UDP + G00032 (R07628, EC 2.4.1.-). Catalysed by beta-1,4-galactosyltransferase 5: B4GALT5.
  Biotin <=> Biotinyl-5'-AMP. ATP + Biotin <=> Diphosphate + Biotinyl-5'-AMP (R01074, EC 6.3.4.10, 6.3.4.11, 6.3.4.15, 6.3.4.9). Catalysed by biotin---protein ligase: HLCS (107499284).
  Biotinyl-5'-AMP <=> Holo-[carboxylase]. Biotinyl-5'-AMP + Apo-[carboxylase] <=> AMP + Holo-[carboxylase] (R05145, EC 6.3.4.10, 6.3.4.11, 6.3.4.15, 6.3.4.9). Catalysed by biotin---protein ligase: HLCS.
  HCO3- <=> CO2. HCO3- + H+ <=> CO2 + H2O (R10092, EC 4.2.1.1). Catalysed by carbonic anhydrase: CA5B (107497207), CA14 (107499032), CA5A (107502364), CA9 (107502833), CA12 (107508992), 107514917, CA3 (107514918), CA8 (107519666), CA7 (107519840), CA6 (107520149); carbonic anhydrase 2: CA2 (107514919); carbonic anhydrase 4: CA4 (107510120).
  Starch <=> alpha-D-Glucose. Starch + H2O <=> D-Glucose + Starch (R01790, EC 3.2.1.3). Catalysed by maltase-glucoamylase: 107514213, MGAM, 107516970.
  Starch <=> Dextrin. Starch <=> Dextrin + Maltose (R02112, EC 3.2.1.1). Catalysed by alpha-amylase: 107504398.
  Maltodextrin <=> Maltose. Maltodextrin + H2O <=> Maltose (R11262, EC 3.2.1.1). Catalysed by alpha-amylase: 107504398.
  Maltose <=> D-Glucose. Maltose + H2O <=> 2 D-Glucose (R00028, EC 3.2.1.20). Catalysed by maltase-glucoamylase: 107514213, MGAM, 107516970; lysosomal alpha-glucosidase: GAA; neutral alpha-glucosidase C: GANC.
  S-Adenosyl-L-homocysteine <=> S-Adenosyl-L-methionine. S-Adenosyl-L-methionine + Glycine <=> S-Adenosyl-L-homocysteine + Sarcosine (R00367, EC 2.1.1.20). Catalysed by glycine N-methyltransferase: GNMT (107501992).
  6-Pyruvoyltetrahydropterin <=> 6-Lactoyl-5,6,7,8-tetrahydropterin. 6-Lactoyl-5,6,7,8-tetrahydropterin + NADP+ <=> 6-Pyruvoyltetrahydropterin + NADPH + H+ (R04285, EC 1.1.1.184, 1.1.1.21). Catalysed by aldehyde reductase: 107510482, 107512775, 107512840; carbonyl reductase 1: 107499360.
  6-Lactoyl-5,6,7,8-tetrahydropterin <=> Tetrahydrobiopterin. Tetrahydrobiopterin + NADP+ <=> 6-Lactoyl-5,6,7,8-tetrahydropterin + NADPH + H+ (R01813, EC 1.1.1.153). Catalysed by sepiapterin reductase: SPR.
  Tetrahydrobiopterin <=> Dihydrobiopterin. Dihydrobiopterin + NADH + H+ <=> Tetrahydrobiopterin + NAD+ (R01793, EC 1.5.1.34). Catalysed by dihydropteridine reductase: QDPR (107498290).
  7,8-Dihydrobiopterin <=> Sepiapterin. 7,8-Dihydrobiopterin + NADP+ <=> Sepiapterin + NADPH + H+ (R02975, EC 1.1.1.153, 1.1.1.184). Catalysed by sepiapterin reductase: SPR; carbonyl reductase 1: 107499360.
  Tetrahydrobiopterin <=> Dihydrobiopterin. Dihydrobiopterin + NADPH + H+ <=> Tetrahydrobiopterin + NADP+ (R01794, EC 1.5.1.34). Catalysed by dihydropteridine reductase: QDPR.
  Tetrahydrobiopterin <=> 4a-Hydroxytetrahydrobiopterin. L-Phenylalanine + Tetrahydrobiopterin + Oxygen <=> L-Tyrosine + 4a-Hydroxytetrahydrobiopterin (R07211, EC 1.14.16.1). Catalysed by phenylalanine-4-hydroxylase: PAH.
  4a-Hydroxytetrahydrobiopterin <=> Dihydrobiopterin. 4a-Hydroxytetrahydrobiopterin <=> Dihydrobiopterin + H2O (R04734, EC 4.2.1.96). Catalysed by 4a-hydroxytetrahydrobiopterin dehydratase: PCBD1 (107498215), PCBD2 (107506815).
  Tetrahydrobiopterin <=> 4a-Hydroxytetrahydrobiopterin. L-Tyrosine + Tetrahydrobiopterin + Oxygen <=> 3,4-Dihydroxy-L-phenylalanine + 4a-Hydroxytetrahydrobiopterin (R07212, EC 1.14.16.2). Catalysed by tyrosine 3-monooxygenase: TH.
  Tetrahydrobiopterin <=> 4a-Hydroxytetrahydrobiopterin. L-Tryptophan + Tetrahydrobiopterin + Oxygen <=> 5-Hydroxy-L-tryptophan + 4a-Hydroxytetrahydrobiopterin (R07213, EC 1.14.16.4). Catalysed by tryptophan 5-monooxygenase: TPH1, TPH2.
  Tetrahydrobiopterin <=> 6-(1'-Hydroxy-2'-oxopropyl)-tetrahydropterin. Tetrahydrobiopterin + NADP+ <=> 6-(1'-Hydroxy-2'-oxopropyl)-tetrahydropterin + NADPH + H+ (R11764, EC 1.1.1.21). Catalysed by aldehyde reductase: 107510482, 107512775, 107512840.
  6-(1'-Hydroxy-2'-oxopropyl)-tetrahydropterin <=> 6-Pyruvoyltetrahydropterin. 6-(1'-Hydroxy-2'-oxopropyl)-tetrahydropterin + NADP+ <=> 6-Pyruvoyltetrahydropterin + NADPH + H+ (R11763, EC 1.1.1.153). Catalysed by sepiapterin reductase: SPR.
  Tetrahydrobiopterin <=> 7,8-Dihydrobiopterin. Tetrahydrobiopterin + NADP+ <=> 7,8-Dihydrobiopterin + NADPH + H+ (R11765, EC 1.5.1.3). Catalysed by dihydrofolate reductase: DHFR.
  Naringenin <=> Naringenin 7-O-beta-D-glucoside. Naringenin 7-O-beta-D-glucoside + H2O <=> Naringenin + beta-D-Glucose (R13081, EC 3.2.1.21). Catalysed by beta-glucosidase: 107498299.
  N-Acetylneuraminate <=> N-Acetyl-D-mannosamine. N-Acetylneuraminate <=> N-Acetyl-D-mannosamine + Pyruvate (R01811, EC 4.1.3.3). Catalysed by N-acetylneuraminate lyase: NPL (107511289).
  Tyramine <=> 4-Hydroxyphenylacetaldehyde. Tyramine + H2O + Oxygen <=> 4-Hydroxyphenylacetaldehyde + Ammonia + Hydrogen peroxide (R02382, EC 1.4.3.21, 1.4.3.4). Catalysed by monoamine oxidase: 107498765, 107498766, MAOB; primary-amine oxidase: AOC3, AOC2.
  Very-long-chain acyl-CoA <=> Very-long-chain trans-2,3-dehydroacyl-CoA. Very-long-chain acyl-CoA + NADP+ <=> Very-long-chain trans-2,3-dehydroacyl-CoA + NADPH + H+ (R10828, EC 1.3.1.93). Catalysed by very-long-chain enoyl-CoA reductase: TECR (107519419).
  1,3-Diaminopropane <=> 3-Aminopropanal. 1,3-Diaminopropane + Oxygen + H2O <=> 3-Aminopropanal + Ammonia + Hydrogen peroxide (R03139, EC 1.4.3.21). Catalysed by primary-amine oxidase: AOC3, AOC2.
  (S)-4-Hydroxymandelonitrile <=> Dhurrin. Dhurrin + H2O <=> (S)-4-Hydroxymandelonitrile + beta-D-Glucose (R10035, EC 3.2.1.21). Catalysed by beta-glucosidase: 107498299.
  Sphinganine <=> Sphinganine 1-phosphate. ATP + Sphinganine <=> ADP + Sphinganine 1-phosphate (R02976, EC 2.7.1.91). Catalysed by sphingosine kinase: SPHK2, SPHK1.
  Sphinganine 1-phosphate <=> Ethanolamine phosphate. Sphinganine 1-phosphate <=> Ethanolamine phosphate + Hexadecanal (R02464, EC 4.1.2.27). Catalysed by sphinganine-1-phosphate aldolase: SGPL1.
  Ethanolamine phosphate <=> Acetaldehyde. Ethanolamine phosphate + H2O <=> Acetaldehyde + Ammonia + Orthophosphate (R00748, EC 4.2.3.2). Catalysed by ethanolamine-phosphate phospho-lyase: ETNPPL (107508831).
  Sphinganine <=> Dihydroceramide. Dihydroceramide + H2O <=> Fatty acid + Sphinganine (R06518, EC 3.5.1.23). Catalysed by dihydroceramidase: ACER3 (107519158); acid ceramidase: ASAH1; neutral ceramidase: ASAH2.
  Sphinganine <=> Sphinganine 1-phosphate. Sphinganine 1-phosphate + H2O <=> Sphinganine + Orthophosphate (R06520, EC 3.1.3.4). Catalysed by phospholipid phosphatase: PLPP2, PLPP1, PLPP3; sphingosine-1-phosphate phosphatase 1: SGPP1 (107509326); sphingosine-1-phosphate phosphotase 2: SGPP2 (107516746).
  Phytosphingosine <=> Phytoceramide. Phytoceramide + H2O <=> Fatty acid + Phytosphingosine (R06528, EC 3.5.1.23). Catalysed by acid ceramidase: ASAH1; neutral ceramidase: ASAH2.
  N-Acylsphingosine <=> Ceramide 1-phosphate. ATP + N-Acylsphingosine <=> ADP + Ceramide 1-phosphate (R01495, EC 2.7.1.138). Catalysed by ceramide kinase: CERK (107500977).
  N-Acylsphingosine <=> Sphingosine. Acyl-CoA + Sphingosine <=> CoA + N-Acylsphingosine (R01496, EC 2.3.1.291, 2.3.1.297, 2.3.1.298, 2.3.1.299). Catalysed by sphingoid base N-stearoyltransferase: CERS1; sphingoid base N-palmitoyltransferase: CERS5, CERS6; very-long-chain ceramide synthase: CERS2, CERS4; very-long-chain ceramide synthase / ultra-long-chain ceramide synthase: CERS3.
  Sphingosine <=> Psychosine. UDP-alpha-D-galactose + Sphingosine <=> UDP + Psychosine (R01928, EC 2.4.1.47). Catalysed by ceramide galactosyltransferase: UGT8.
  Sphingosine <=> Sphingosine 1-phosphate. Sphingosine 1-phosphate + H2O <=> Sphingosine + Orthophosphate (R06521, EC 3.1.3.4). Catalysed by phospholipid phosphatase: PLPP2, PLPP1, PLPP3; sphingosine-1-phosphate phosphatase 1: SGPP1; sphingosine-1-phosphate phosphotase 2: SGPP2.
  Sphingosine <=> Psychosine. Psychosine + H2O <=> D-Galactose + Sphingosine (R13179, EC 3.2.1.46). Catalysed by galactosylceramidase: GALC (107499539).
  N-Acylsphingosine <=> Glucosylceramide. Glucosylceramide + H2O <=> D-Glucose + N-Acylsphingosine (R01498, EC 3.2.1.45). Catalysed by glucosylceramidase: GBA1 (107521506); non-lysosomal glucosylceramidase: GBA2 (107502776).
  N-Acylsphingosine <=> Sphingomyelin. Sphingomyelin + H2O <=> N-Acylsphingosine + Choline phosphate (R02541, EC 3.1.4.12). Catalysed by sphingomyelin phosphodiesterase: SMPD1 (107504370); sphingomyelin phosphodiesterase 2: SMPD2 (107518493); sphingomyelin phosphodiesterase 3: SMPD3 (107520519); sphingomyelin phosphodiesterase 4: SMPD4 (107497856).
  N-Acylsphingosine <=> Galactosylceramide. Galactosylceramide + H2O <=> D-Galactose + N-Acylsphingosine (R03617, EC 3.2.1.46). Catalysed by galactosylceramidase: GALC.
  Galactosylceramide <=> GM4. Galactosylceramide + N-Acetylneuraminate <=> GM4 + H2O (R04018, EC 3.2.1.18). Catalysed by sialidase-1: NEU1 (107498467); sialidase-2/3/4: NEU2 (107505000), NEU4 (107505216), NEU3 (107519153).
  Galactosylceramide <=> Sulfatide. Sulfatide + H2O <=> Galactosylceramide + Sulfate (R04856, EC 3.1.6.8). Catalysed by arylsulfatase A: ARSA (107500279).
  N-Acylsphingosine <=> Ceramide 1-phosphate. Ceramide 1-phosphate + H2O <=> N-Acylsphingosine + Orthophosphate (R06522, EC 3.1.3.4). Catalysed by phospholipid phosphatase: PLPP2, PLPP1, PLPP3; sphingosine-1-phosphate phosphatase 1: SGPP1; sphingosine-1-phosphate phosphotase 2: SGPP2.
  N-Acylsphingosine <=> Sphingomyelin. N-Acylsphingosine + Phosphatidylcholine <=> Sphingomyelin + 1,2-Diacyl-sn-glycerol (R08969, EC 2.7.8.27). Catalysed by sphingomyelin synthase / ceramide phosphoethanolamine synthase / phosphatidylethanolamine phospholipase C: SGMS1 (107515499), SGMS2 (107518804).
  S-(Hydroxymethyl)glutathione <=> S-Formylglutathione. S-(Hydroxymethyl)glutathione + NAD+ <=> S-Formylglutathione + NADH + H+ (R06983, EC 1.1.1.284). Catalysed by S-(hydroxymethyl)glutathione dehydrogenase / alcohol dehydrogenase: ADH5.
  S-Formylglutathione <=> Formate. S-Formylglutathione + H2O <=> Formate + Glutathione (R00527, EC 3.1.2.12). Catalysed by S-formylglutathione hydrolase: ESD (107509627).
  (GlcNAc)2 (Man)5 (Asn)1 <=> (GlcNAc)3 (Man)5 (Asn)1. UDP-N-acetyl-D-glucosamine + G00012 <=> UDP + G00013 (R05983, EC 2.4.1.101). Catalysed by alpha-1,3-mannosyl-glycoprotein beta-1,2-N-acetylglucosaminyltransferase: MGAT1 (107512333).
  (GalNAc)2 (GlcA)1 (S)2 <=> DWA-2. G12336 + H2O <=> DWA-2 + N-Acetylgalactosamine 4-sulfate (R07825, EC 3.2.1.35). Catalysed by hyaluronoglucosaminidase: SPAM1, HYAL4, HYAL3, HYAL2, HYAL1.
  Molybdoenzyme molybdenum cofactor <=> Thio-molybdenum cofactor. Molybdoenzyme molybdenum cofactor + L-Cysteine + Reduced acceptor + H+ <=> Thio-molybdenum cofactor + L-Alanine + H2O + Acceptor (R11583, EC 2.8.1.9). Catalysed by molybdenum cofactor sulfurtransferase: MOCOS (107501299).
  Dopamine <=> 3,4-Dihydroxyphenylacetaldehyde. Dopamine + H2O + Oxygen <=> 3,4-Dihydroxyphenylacetaldehyde + Ammonia + Hydrogen peroxide (R04300, EC 1.4.3.21, 1.4.3.4). Catalysed by monoamine oxidase: 107498765, 107498766, MAOB; primary-amine oxidase: AOC3, AOC2.
  Dopamine <=> 3-Methoxytyramine. S-Adenosyl-L-methionine + Dopamine <=> S-Adenosyl-L-homocysteine + 3-Methoxytyramine (R04301, EC 2.1.1.6). Catalysed by catechol O-methyltransferase: 107517361, COMT (107521852).
  3-Methoxytyramine <=> 3-Methoxy-4-hydroxyphenylacetaldehyde. 3-Methoxytyramine + H2O + Oxygen <=> 3-Methoxy-4-hydroxyphenylacetaldehyde + Hydrogen peroxide + Ammonia (R04890, EC 1.4.3.4). Catalysed by monoamine oxidase: 107498765, 107498766, MAOB.
  3-Methoxy-4-hydroxyphenylacetaldehyde <=> Homovanillate. 3-Methoxy-4-hydroxyphenylacetaldehyde + NAD+ + H2O <=> Homovanillate + NADH + H+ (R04888, EC 1.2.1.5). Catalysed by aldehyde dehydrogenase (NAD(P)+): ALDH3B1, 107503541, ALDH3A1.
  Homovanillate <=> 3,4-Dihydroxyphenylacetate. S-Adenosyl-L-methionine + 3,4-Dihydroxyphenylacetate <=> S-Adenosyl-L-homocysteine + Homovanillate (R03304, EC 2.1.1.6). Catalysed by catechol O-methyltransferase: 107517361, COMT.
  3-Methoxy-4-hydroxyphenylacetaldehyde <=> Homovanillate. 3-Methoxy-4-hydroxyphenylacetaldehyde + NADP+ + H2O <=> Homovanillate + NADPH + H+ (R04889, EC 1.2.1.5). Catalysed by aldehyde dehydrogenase (NAD(P)+): ALDH3B1, 107503541, ALDH3A1.
  gamma-L-Glutamyl-L-cysteine <=> 5-Oxoproline + L-Cysteine (R02743, EC 4.3.2.9). Catalysed by gamma-glutamylcyclotransferase: GGCT (107499554).
  5-Oxoproline <=> L-Glutamate. ATP + 5-Oxoproline + 2 H2O <=> ADP + Orthophosphate + L-Glutamate (R00251, EC 3.5.2.9). Catalysed by 5-oxoprolinase (ATP-hydrolysing): OPLAH (107503497).
  Propanoate <=> Propanoyl-CoA. ATP + Propanoate + CoA <=> AMP + Diphosphate + Propanoyl-CoA (R00925, EC 6.2.1.1, 6.2.1.17). Catalysed by acetyl-CoA synthetase: ACSS1, ACSS2; propionyl-CoA synthetase: ACSS3 (107503706).
  D-Tagatose 6-phosphate <=> D-Tagatose 1,6-bisphosphate. D-Tagatose 6-phosphate + ATP <=> D-Tagatose 1,6-bisphosphate + ADP (R03236, EC 2.7.1.11). Catalysed by 6-phosphofructokinase 1: PFKM, PFKL, PFKP.
  D-Tagatose 6-phosphate <=> D-Tagatose 1,6-bisphosphate. CTP + D-Tagatose 6-phosphate <=> CDP + D-Tagatose 1,6-bisphosphate (R03237, EC 2.7.1.11). Catalysed by 6-phosphofructokinase 1: PFKM, PFKL, PFKP.
  D-Tagatose 6-phosphate <=> D-Tagatose 1,6-bisphosphate. UTP + D-Tagatose 6-phosphate <=> UDP + D-Tagatose 1,6-bisphosphate (R03238, EC 2.7.1.11). Catalysed by 6-phosphofructokinase 1: PFKM, PFKL, PFKP.
  D-Tagatose 6-phosphate <=> D-Tagatose 1,6-bisphosphate. ITP + D-Tagatose 6-phosphate <=> IDP + D-Tagatose 1,6-bisphosphate (R03239, EC 2.7.1.11). Catalysed by 6-phosphofructokinase 1: PFKM, PFKL, PFKP.
  D-myo-Inositol 1,4,5-trisphosphate <=> 1D-myo-Inositol 1,4-bisphosphate. D-myo-Inositol 1,4,5-trisphosphate + H2O <=> 1D-myo-Inositol 1,4-bisphosphate + Orthophosphate (R03394, EC 3.1.3.56). Catalysed by inositol polyphosphate 5-phosphatase INPP5A: INPP5A; inositol polyphosphate 5-phosphatase INPP5J/K: INPP5K, INPP5J.
  1D-myo-Inositol 1,4-bisphosphate <=> myo-Inositol 4-phosphate. 1D-myo-Inositol 1,4-bisphosphate + H2O <=> myo-Inositol 4-phosphate + Orthophosphate (R03393, EC 3.1.3.57). Catalysed by inositol polyphosphate 1-phosphatase: INPP1.
  myo-Inositol 4-phosphate <=> myo-Inositol. myo-Inositol 4-phosphate + H2O <=> myo-Inositol + Orthophosphate (R01186, EC 3.1.3.25). Catalysed by myo-inositol-1(or 4)-monophosphatase: IMPA2, IMPA1.
  D-myo-Inositol 1,4,5-trisphosphate <=> 1D-myo-Inositol 1,3,4,5-tetrakisphosphate. 1D-myo-Inositol 1,3,4,5-tetrakisphosphate + H2O <=> D-myo-Inositol 1,4,5-trisphosphate + Orthophosphate (R03434, EC 3.1.3.62). Catalysed by multiple inositol-polyphosphate phosphatase / 2,3-bisphosphoglycerate 3-phosphatase: MINPP1.
  1D-myo-Inositol 1,3,4,5-tetrakisphosphate <=> 1D-myo-Inositol 1,3,4-trisphosphate. ATP + 1D-myo-Inositol 1,3,4-trisphosphate <=> ADP + 1D-myo-Inositol 1,3,4,5-tetrakisphosphate (R03428, EC 2.7.1.159). Catalysed by inositol-1,3,4-trisphosphate 5/6-kinase / inositol-tetrakisphosphate 1-kinase: ITPK1.
  D-myo-Inositol 1,4,5-trisphosphate <=> 1D-myo-Inositol 1,4,5,6-tetrakisphosphate. ATP + D-myo-Inositol 1,4,5-trisphosphate <=> ADP + 1D-myo-Inositol 1,4,5,6-tetrakisphosphate (R05800, EC 2.7.1.151). Catalysed by inositol-polyphosphate multikinase: IPMK.
  1D-myo-Inositol 1,4,5,6-tetrakisphosphate <=> 1D-myo-Inositol 1,3,4,5,6-pentakisphosphate. ATP + 1D-myo-Inositol 1,4,5,6-tetrakisphosphate <=> ADP + 1D-myo-Inositol 1,3,4,5,6-pentakisphosphate (R05801, EC 2.7.1.151). Catalysed by inositol-polyphosphate multikinase: IPMK.
  Putrescine <=> 4-Aminobutyraldehyde. Putrescine + Oxygen + H2O <=> 4-Aminobutyraldehyde + Ammonia + Hydrogen peroxide (R01151, EC 1.4.3.22). Catalysed by diamine oxidase: AOC1.
  4-Aminobutyraldehyde <=> 4-Aminobutanoate. 4-Aminobutyraldehyde + NADP+ + H2O <=> 4-Aminobutanoate + NADPH + H+ (R01986, EC 1.2.1.3). Catalysed by aldehyde dehydrogenase (NAD+): ALDH16A1, ALDH3A2, ALDH1B1, ALDH2; aldehyde dehydrogenase family 9 member A1: ALDH9A1; aldehyde dehydrogenase family 7 member A1: ALDH7A1.
  4-Aminobutyraldehyde <=> 4-Aminobutanoate. 4-Aminobutyraldehyde + NAD+ + H2O <=> 4-Aminobutanoate + NADH + H+ (R02549, EC 1.2.1.3). Catalysed by aldehyde dehydrogenase (NAD+): ALDH16A1, ALDH3A2, ALDH1B1, ALDH2; aldehyde dehydrogenase family 9 member A1: ALDH9A1; aldehyde dehydrogenase family 7 member A1: ALDH7A1.
  N-Methylputrescine <=> 1-Methylpyrrolinium. N-Methylputrescine + Oxygen + H+ <=> 1-Methylpyrrolinium + Hydrogen peroxide + Ammonia (R04027, EC 1.4.3.21). Catalysed by primary-amine oxidase: AOC3, AOC2.
  Putrescine <=> N-Acetylputrescine. Acetyl-CoA + Putrescine <=> CoA + N-Acetylputrescine (R01154, EC 2.3.1.57). Catalysed by diamine N-acetyltransferase: SAT2 (107506396), SAT1 (107521212).
  Spermidine <=> Spermine. S-Adenosylmethioninamine + Spermidine <=> 5'-Methylthioadenosine + Spermine (R02869, EC 2.5.1.22). Catalysed by spermine synthase: SMS (107521441).
  5-Hydroxy-L-tryptophan <=> 5-Hydroxy-N-formylkynurenine. 5-Hydroxy-L-tryptophan + Oxygen <=> 5-Hydroxy-N-formylkynurenine (R02702, EC 1.13.11.52). Catalysed by indoleamine 2,3-dioxygenase: IDO1, IDO2.
  5-Hydroxy-N-formylkynurenine <=> 5-Hydroxykynurenine. 5-Hydroxy-N-formylkynurenine + H2O <=> 5-Hydroxykynurenine + Formate (R04911, EC 3.5.1.9). Catalysed by arylformamidase: AFMID.
  L-Noradrenaline <=> 3,4-Dihydroxymandelaldehyde. L-Noradrenaline + H2O + Oxygen <=> 3,4-Dihydroxymandelaldehyde + Ammonia + Hydrogen peroxide (R02532, EC 1.4.3.4). Catalysed by monoamine oxidase: 107498765, 107498766, MAOB.
  3,4-Dihydroxymandelaldehyde <=> L-Adrenaline. L-Adrenaline + H2O + Oxygen <=> 3,4-Dihydroxymandelaldehyde + Methylamine + Hydrogen peroxide (R02919, EC 1.4.3.4). Catalysed by monoamine oxidase: 107498765, 107498766, MAOB.
  L-Adrenaline <=> L-Metanephrine. S-Adenosyl-L-methionine + L-Adrenaline <=> S-Adenosyl-L-homocysteine + L-Metanephrine (R02920, EC 2.1.1.6). Catalysed by catechol O-methyltransferase: 107517361, COMT.

Name of this pathway: Metabolic pathways - Rousettus aegyptiacus (Egyptian rousette)
KEGG pathway ray01100
